One subsystem of S. cerevisiae genome-scale model (behzadk/ParaGEM), a genome-scale metabolic model of Saccharomyces cerevisiae S288C: 3 reactions and 5 genes.

- NAD(+)_C21H27N7O14P2 + ergosta-5,7,24(28)-trienol ⇌ Ergosta-5,7,22,24,(28)-tetraen-3beta-ol_C28H42O + NADH_C21H29N7O14P2 + O2_O2 in the cytoplasm. C-22 sterol desaturase (NAD), encoded by MCR1 and ERG5 and CYB5.
- UDP_C9H14N2O12P2 + ergosterol 3-beta-D-glucoside → UDPglucose_C15H24N2O17P2 + ergosterol_C28H44O in the cytoplasm. UDP-glucose:ergosterol glucosyltransferase, encoded by ATG26.
- FMN_C17H21N4O9P + NADP(+)_C21H28N7O17P3 → NADPH_C21H30N7O17P3 + Reduced FMN_C17H23N4O9P in the cytoplasm. farnesyltranstransferase, encoded by BTS1.

Genes: MCR1, ERG5, CYB5, ATG26, BTS1

Subsystem: Sterol Metabolism